Histidine metabolism in Bacteroides uniformis (metagenomic species pangenome msp_0046)
Subsystem of Gut microbiome atlas model msp_0046, a genome-scale metabolic model of Bacteroides uniformis (metagenomic species pangenome msp_0046). It holds 15 reactions.
The model file names no subsystems; reactions are grouped by the subsystem or pathway that their identifiers have in BiGG, VMH, KEGG or MetaCyc, so a group may be only a fragment of its pathway.

1. 1-(5-Phospho-D-ribosyl)-ATP:pyrophosphate phosphoribosyl-transferase, EC 2.4.2.17
   ATP + PRPP => PPi + Phosphoribosyl-ATP  (cytosol)

2. Phosphoribosyl-ATP pyrophosphohydrolase, EC 3.6.1.31
   H2O + Phosphoribosyl-ATP => PPi + Phosphoribosyl-AMP  (cytosol)

3. 1-(5-phospho-D-ribosyl)-AMP 1,6-hydrolase, EC 3.5.4.19
   H2O + Phosphoribosyl-AMP <=> phosphoribosylformiminoaicar-phosphate  (cytosol)

4. N-(5'-Phospho-D-ribosylformimino)-5-amino-1-, EC 5.3.1.16
   phosphoribosylformiminoaicar-phosphate <=> phosphoribulosylformimino-AICAR-phosphate  (cytosol)

5. Imidazole-glycerol-3-phosphate synthase, EC 2.4.2.-, 4.1.3.-, 4.3.2.10
   L-Glutamine + phosphoribulosylformimino-AICAR-phosphate => L-Glutamate + H+ + D-erythro-imidazol-glycerol-phosphate + AICAR  (cytosol)

6. N-Formimino-L-glutamate formiminohydrolase, EC 3.5.3.8
   L-Glutamate + Formamide => H2O + N-Formimino-L-glutamate  (cytosol)

7. 5-Formiminotetrahydrofolate:L-glutamate N-formiminotransferase, EC 2.1.2.5
   L-Glutamate + 5-Formiminotetrahydrofolate <=> Tetrahydrofolate + N-Formimino-L-glutamate  (cytosol)

8. 5-Amino-2-oxopentanoate:2-oxoglutarate aminotransferase, EC 2.6.1.9
   2-Oxoglutarate + L-histidinol-phosphate <=> L-Glutamate + imidazole acetol-phosphate  (cytosol)

9. D-erythro-1-(Imidazol-4-yl)glycerol 3-phosphate hydro-lyase, EC 4.2.1.19
   D-erythro-imidazol-glycerol-phosphate => H2O + imidazole acetol-phosphate  (cytosol)

10. Nalpha-(beta-alanyl)-L-histidine hydrolase, EC 3.4.13.3, 3.4.13.20
   H2O + Carnosine <=> beta-Alanine + L-Histidine  (cytosol)

11. L-Histidine ammonia-lyase, EC 4.3.1.3
   L-Histidine <=> NH3 + Urocanate  (cytosol)

12. 4-imidazolone-5-propanoate amidohydrolase, EC 3.5.2.7
   H2O + 4-Imidazolone-5-propanoate => N-Formimino-L-glutamate  (cytosol)

13. 4,5-Dihydro-4-oxo-5-imidazolepropanoate hydro-lyase, EC 4.2.1.49
   4-Imidazolone-5-propanoate => H2O + Urocanate  (cytosol)

14. L-Histidinol-phosphate phosphohydrolase, EC 3.1.3.15
   H2O + L-histidinol-phosphate => Phosphate + H+ + L-Histidinol  (cytosol)

15. Imidazole acetaldehyde:NAD+ oxidoreductase, EC 1.2.1.3
   H2O + NAD + Imidazole acetaldehyde => NADH + 2 H+ + 4-Imidazoleacetate  (cytosol)